# Oxidative phosphorylation - Streptococcus suis 98HAH33 (serotype 2)
KEGG pathway ssv00190
Organism: Streptococcus suis 98HAH33 (serotype 2) (Prokaryotes > Bacteria > Bacilli > Streptococcus)
Genes are placed on KEGG's reference pathway by orthology. The organism may not use every step.
Only part of this genome's gene assignments is listed here.
Class: Metabolism > Energy metabolism

[Genes]
SSU98_1019: hypothetical protein [K01507; EC 3.6.1.1]
SSU98_1190: F0F1-type ATP synthase, alpha subunit [K02111; EC 7.1.2.2, 7.2.2.1]
SSU98_1188: F0F1-type ATP synthase, beta subunit [K02112; EC 7.1.2.2, 7.2.2.1]
SSU98_1187: F0F1-type ATP synthase, epsilon subunit [K02114]
SSU98_1768: NADH dehydrogenase, FAD-containing subunit [K03885; EC 1.6.5.9]
SSU98_1676: Inorganic pyrophosphatase\/exopolyphosphatase [K15986; EC 3.6.1.1]

[Modules complete in this genome]
F-type ATPase, prokaryotes and chloroplasts (M00157)
